AGORA2 Enterococcus faecium EnGen0305: Histidine metabolism
Organism: Enterococcus faecium EnGen0305
3 reactions and 3 genes.

1. formimidoylglutamase, EC 3.5.3.8
   N-Formimidoyl-L-glutamate + H2O + H+ => Formamide + L-glutamate  (cytosol)
   Genes: UK3_RS06960

2. histidinol-phosphatase, EC 3.1.3.15
   H2O + L-Histidinol phosphate => L-Histidinol + phosphate  (cytosol)
   Genes: 1158641.3.1126_11.peg

3. N-Formyl-L-aspartate amidohydrolase
   H2O + N-Formyl-L-aspartate <=> L-aspartate + Formate  (cytosol)
   Genes: UK3_RS11340

Genes: UK3_RS06960, 1158641.3.1126_11.peg, UK3_RS11340